Organism: Homo sapiens
Category: Metabolic

## Summary
A triglyceride (TG, triacylglycerol, TAG, or triacylglyceride) is an ester derived from glycerol and three fatty acids. Triglycerides are the main constituents of body fat in humans and other animals, as well as vegetable fat. They are also present in the blood to enable the bidirectional transference of adipose fat and blood glucose from the liver, and are a major component of human skin oils. (Wikipedia) De novo biosynthesis of triglycerides is also known as the phosphatidic acid pathway, and it is mainly associated with the liver and adipose tissue. All membrane-localized enzymes are coloured dark green in the image. First, dihydroxyacetone phosphate (or glycerone phosphate) from glycolysis is used by the cytosolic enzyme glycerol-3-phosphate dehydrogenase [NAD(+)] to synthesize sn-glycerol 3-phosphate. Second, the mitochondrial outer membrane enzyme glycerol-3-phosphate acyltransferase esterifies an acyl-group to the sn-1 position of sn-glycerol 3-phosphate to form 1-acyl-sn-glycerol 3-phosphate (lysophosphatidic acid or LPA). The next three steps are localized to the endoplasmic reticulum membrane. The enzyme 1-acyl-sn-glycerol-3-phosphate acyltransferase converts LPA into phosphatidic acid (1,2-diacyl-sn-glycerol 3-phosphate) by esterifying an acyl-group to the sn-2 position of the glycerol backbone. Next, magnesium-dependent phosphatidate phosphatase catalyzes the conversion of phosphatidic acid into diacylglycerol. Last, the enzyme diacylglycerol O-acyltransferase synthesizes triacylglycerol from diacylglycerol and a fatty acyl-CoA.

## Steps
1. NADH + Dihydroxyacetone phosphate + Hydrogen Ion => NAD + Glycerol 3-phosphate; catalyst: Glycerol-3-phosphate dehydrogenase [NAD(+)], cytoplasmic (GPD1)
2. Anteisoheneicosanoyl-CoA + Glycerol 3-phosphate => Coenzyme A + LPA(a-21:0/0:0); catalyst: Glycerol-3-phosphate acyltransferase 1, mitochondrial (GPAM)
3. Isotridecanoyl-CoA + LPA(a-21:0/0:0) => Coenzyme A + PA(a-21:0/i-13:0); catalyst: 1-acyl-sn-glycerol-3-phosphate acyltransferase alpha (AGPAT1)
4. Water + PA(a-21:0/i-13:0) => DG(a-21:0/i-13:0/0:0) + Phosphate; catalyst: Phosphatidate phosphatase LPIN1 (LPIN1)
5. DG(a-21:0/i-13:0/0:0) + Isononadecanoyl-CoA => Coenzyme A + TG(a-21:0/i-13:0/i-19:0); catalyst: Diacylglycerol O-acyltransferase 1 (DGAT1)

## Linked pathways
Glycolysis via Dihydroxyacetone phosphate

## Proteins
Glycerol-3-phosphate acyltransferase 1, mitochondrial (GPAM, Q9HCL2); Glycerol-3-phosphate dehydrogenase [NAD(+)], cytoplasmic (GPD1, P21695); 1-acyl-sn-glycerol-3-phosphate acyltransferase alpha (AGPAT1, Q99943); Diacylglycerol O-acyltransferase 1 (DGAT1, O75907); Phosphatidate phosphatase LPIN1 (LPIN1, Q14693)

## Metabolites
Anteisoheneicosanoyl-CoA; Coenzyme A; DG(a-21:0/i-13:0/0:0); Dihydroxyacetone phosphate; Glycerol 3-phosphate; Hydrogen Ion; Isononadecanoyl-CoA; Isotridecanoyl-CoA; LPA(a-21:0/0:0); NAD; NADH; PA(a-21:0/i-13:0); Phosphate; TG(a-21:0/i-13:0/i-19:0); Water

## References
PMID 18238778, PMID 21873652, PMID 16214399, PMID 8944226, PMID 24549054, PMID 7772607, PMID 14702039, PMID 17974005

Pathway: De Novo Triacylglycerol Biosynthesis TG(a-21:0/i-13:0/i-19:0) (SMP0038440, PW039344)